One subsystem of GCF_012317185.1 (pascalaldo/bigg_models_data), a genome-scale metabolic model of an organism or community that the file does not name: 5 reactions and 15 genes.
The model file names no subsystems; reactions are grouped by the subsystem or pathway that their identifiers have in BiGG, VMH, KEGG or MetaCyc, so a group may be only a fragment of its pathway.

reaction | equation | compartment | EC | gene rule | PMID
Alanyl aminopeptidase (cys-gly) | Cys Gly + H2O => L-Cysteine + Glycine | cytosol | 3.4.11.1, 3.4.11.2, 3.4.11.23, 3.4.13.-, 3.4.13.18 | CLOINNGCF_012317185_09730 or CLOINNGCF_012317185_14330 or CLOINNGCF_012317185_14465 or (CLOINNGCF_012317185_03870 and CLOINNGCF_012317185_21855) | -
Cysteine Desulfhydrase | L-Cysteine + H2O => Hydrogen sulfide + Ammonium + Pyruvate | cytosol | 4.4.1.1, 4.4.1.28, 4.4.1.8 | CLOINNGCF_012317185_14325 or CLOINNGCF_012317185_14760 or CLOINNGCF_012317185_15025 or CLOINNGCF_012317185_23015 | -
Cysteine synthase | O-Acetyl-L-serine + Hydrogen sulfide => Acetate + L-Cysteine + H+ | cytosol | 2.5.1.47, 2.5.1.65 | CLOINNGCF_012317185_13595 or CLOINNGCF_012317185_13780 or CLOINNGCF_012317185_17925 | -
Cysteine desulfurase | L-Cysteine <=> L-Alanine + Sulfur | cytosol | - | CLOINNGCF_012317185_09730 | -
Serine O-acetyltransferase | Acetyl-CoA + L-Serine <=> O-Acetyl-L-serine + Coenzyme A | cytosol | 2.3.1.30 | CLOINNGCF_012317185_03165 or CLOINNGCF_012317185_13775 or CLOINNGCF_012317185_15070 | -

Genes: CLOINNGCF_012317185_09730, CLOINNGCF_012317185_14330, CLOINNGCF_012317185_14465, CLOINNGCF_012317185_03870, CLOINNGCF_012317185_21855, CLOINNGCF_012317185_14325, CLOINNGCF_012317185_14760, CLOINNGCF_012317185_15025, CLOINNGCF_012317185_23015, CLOINNGCF_012317185_13595, CLOINNGCF_012317185_13780, CLOINNGCF_012317185_17925, CLOINNGCF_012317185_03165, CLOINNGCF_012317185_13775, CLOINNGCF_012317185_15070

Subsystem: Cysteine Metabolism